Organism: Saccharomyces cerevisiae S288C
Source: YMDB

## Reactions of these enzymes among the pathway's metabolites
1. PA(14:1(9Z)/15:0) + Hydrogen Ion + Cytidine triphosphate => Pyrophosphate + CDP-DG(14:1(9Z)/15:0); enzyme: Phosphatidate cytidylyltransferase (CDS1), Phosphatidate cytidylyltransferase, mitochondrial (TAM41)
2. CDP-DG(14:1(9Z)/15:0) + Glycerol 3-phosphate => PGP(16:0/16:0) + Hydrogen Ion + Cytidine monophosphate; enzyme: CDP-diacylglycerol--glycerol-3-phosphate 3-phosphatidyltransferase (PGS1)
3. PGP(16:0/16:0) + water => phosphate + PG(16:0/16:0); enzyme: Phosphatidylglycerophosphatase GEP4, mitochondrial (GEP4)
4. PG(16:0/16:0) + CDP-DG(15:0/26:1(11Z)) => Cytidine monophosphate + Hydrogen Ion + CL(14:1(9Z)/15:0/15:0/26:1(11Z)); enzyme: Cardiolipin synthase (CRD1)
5. CL(14:1(9Z)/15:0/15:0/26:1(11Z)) => 1-MLCL(0:0/14:1(9Z)/15:0/15:0); enzyme: Cld1p (N1P9W4)
6. 2-MLCL(14:1(9Z)/15:0/15:0/0:0) => CL(14:1(9Z)/15:0/15:0/26:1(11Z)); enzyme: Taz1p (N1NWI7)

## Proteins
Probable 1-acyl-sn-glycerol-3-phosphate acyltransferase (SLC1, YDL052C, P33333); Glycerol-3-phosphate O-acyltransferase 1 (GPT1, YBL011W, P32784); Glycerol-3-phosphate O-acyltransferase 2 (GPT2, YKR067W, P36148); Lysophospholipid acyltransferase (ALE1, YOR175C, Q08548); CDP-diacylglycerol--glycerol-3-phosphate 3-phosphatidyltransferase (PGS1, YCL004W, P25578); Phosphatidate cytidylyltransferase (CDS1, YBR029C, P38221); Cardiolipin synthase (CRD1, YDL142C, Q07560); Lipase 5 (TGL5, YOR081C, Q12043); Lipase 4 (TGL4, YKR089C, P36165); Phosphatidylglycerophosphatase GEP4, mitochondrial (GEP4, YHR100C, P38812); Taz1p (N1NWI7); Cld1p (N1P9W4); Mitochondrial distribution and morphology protein 35 (MDM35, YKL053C-A, O60200); Mitochondrial distribution and morphology protein 10 (MDM10, YAL010C, P18409); Maintenance of mitochondrial morphology protein 1 (MMM1, YLL006W, P41800); Mitochondrial distribution and morphology protein 34 (MDM34, YGL219C, P53083); Phosphatidate cytidylyltransferase, mitochondrial (TAM41, YGR046W, P53230); Protein UPS1, mitochondrial (UPS1, YLR193C, Q05776); Lysophosphatidic acid:oleoyl-CoA acyltransferase 1 (LOA1, YPR139C, Q06508); Mitochondrial distribution and morphology protein 12 (MDM12, YOL009C, Q92328)

## Metabolites
Coenzyme A; Glycerol 3-phosphate; Pyrophosphate; LPA(16:0/0:0); Cytidine triphosphate; Palmityl-CoA; Dihydroxyacetone phosphate; Cytidine monophosphate; NADPH; NADP; hexadec-2-enoyl-CoA; palmitoyl-CoA; hydron; water; phosphate; PA(16:0/16:1(9Z)); CL(14:1(9Z)/15:0/15:0/26:1(11Z)); 1-MLCL(0:0/14:1(9Z)/15:0/15:0); 2-MLCL(14:1(9Z)/15:0/15:0/0:0); CDP-DG(14:1(9Z)/15:0); CDP-DG(15:0/26:1(11Z)); PA(14:1(9Z)/15:0); PGP(16:0/16:0); PG(16:0/16:0); Glycerone phosphate

Pathway: Cardiolipin Biosynthesis CL(14:1(9Z)/15:0/15:0/26:1(11Z)) (PW010721)